# Biosynthesis of nucleotide sugars - Candidatus Nanopelagicus abundans
KEGG pathway nab01250
Organism: Candidatus Nanopelagicus abundans (Prokaryotes > Bacteria > Actinomycetota > Nanopelagicus)
Genes are placed on KEGG's reference pathway by orthology. The organism may not use every step.
Only part of this genome's gene assignments is listed here.
Class: Pathway map

## GDP-Man biosynthesis, Fru-6P => GDP-Man (module M01000, complete in this genome)
(1) D-Fructose 6-phosphate <=> D-Mannose 6-phosphate. Reaction R00772.
(2) D-Mannose 6-phosphate <=> D-Mannose 1-phosphate (R01818, EC 5.4.2.8). Catalysed by phosphomannomutase: B1sIIB91_00920.
(3) D-Mannose 1-phosphate => GDP-mannose. GTP + D-Mannose 1-phosphate <=> Diphosphate + GDP-mannose (R00885, EC 2.7.7.13). Catalysed by mannose-1-phosphate guanylyltransferase: B1sIIB91_01070.

## Further reactions
- dTDP-4-oxo-6-deoxy-D-glucose <=> dTDP-4-dehydro-beta-L-rhamnose (R06514, EC 5.1.3.13). Catalysed by dTDP-4-dehydrorhamnose 3,5-epimerase: B1sIIB91_05520.
- alpha-D-Glucose 6-phosphate <=> D-Fructose 6-phosphate (R13199, EC 5.3.1.9). Catalysed by glucose-6-phosphate isomerase: B1sIIB91_03280.

## Modules complete in this genome
- GDP-Man biosynthesis, Fru-6P => GDP-Man (M01000)
